Model Exported from COBRA Toolbox (emilpaulitz/PCM): Fructose and mannose metabolism
Organism: Arabidopsis thaliana
9 reactions and 25 genes.

1. D-glyceraldehyde-3-phosphate aldose-ketose-isomerase, EC 5.3.1.1
   Glyceraldehyde 3-phosphate <-> Dihydroxyacetone phosphate  (chloroplast)
   Genes: LOC112283121 or LOC112288984 or LOC112293281

2. ATP:D-fructose 6-phosphotransferase, EC 2.7.1.1, 2.7.1.4
   Adenosine 5-triphosphate + H+, proton + D-Fructose -> Adenosine 5-diphosphate + D-Fructose 6-phosphate  (chloroplast)
   Genes: AT1G66430 [At1g66430]

3. ATP:D-fructose-6-phosphate 1-phosphotransferase, EC 2.7.1.11
   Adenosine 5-triphosphate + H+, proton + D-Fructose 6-phosphate -> Adenosine 5-diphosphate + Fructose 1,6-bisphosphate  (chloroplast)
   Genes: LOC112286176 or LOC112286452 or LOC112293526

4. D-mannose-6-phosphate aldose-ketose-isomerase, EC 5.3.1.8
   2 H+, proton + D-Mannose 6-phosphate <-> D-Fructose 6-phosphate  (chloroplast)
   Genes: Potri.004G099100 or Potri.017G115500
   Note: Evidence and GPR from Uniprot or BRENDA

5. D-mannose 6-phosphate 1,6-phosphomutase, EC 5.4.2.8
   2 H+, proton + D-Mannose 6-phosphate <-> D-Mannose 1-phosphate  (chloroplast)
   Genes: GRMZM2G067908_T02.CDS or GRMZM2G069676_T02.CDS or GRMZM2G067908_T01.CDS or GRMZM2G069676_T03.CDS or GRMZM2G069676_T01.CDS
   Note: Evidence and GPR from Uniprot or BRENDA

6. GTP:alpha-D-mannose-1-phosphate guanylyltransferase, EC 2.7.7.13
   Guanosine triphosphate + H+, proton + D-Mannose 1-phosphate -> Diphosphate, Pyrophosphate + GDP-mannose  (chloroplast)
   Note: Imported from aragem model, gpr from Uniprot

7. GDP-alpha-D-mannose 4,6-hydro-lyase (GDP-4-dehydro-alpha-D-rhamnose-forming);, EC 4.2.1.47
   GDP-mannose -> H2O, water + GDP-4-dehydro-6-deoxy-D-mannose  (chloroplast)
   Genes: Potri.005G116200 or Potri.007G013900 or GMD1 [At5g66280]
   Note: Evidence and GPR from Uniprot or BRENDA

8. GDP-L-fucose:NADP+ 4-oxidoreductase (3,5-epimerizing), EC 1.1.1.271
   NADPH + H+, proton + GDP-4-dehydro-6-deoxy-D-mannose -> NADP+ + GDP-L-fucose  (chloroplast)
   Genes: A0A7G2DUG9
   Note: Imported from aragem model, gpr from Uniprot

9. GDP:D-mannose-1-phosphate guanylyltransferase, EC 2.7.7.22
   Guanosine diphosphate + H+, proton + D-Mannose 1-phosphate -> Orthophosphate + GDP-mannose  (chloroplast)
   Genes: Potri.008G060100 or Potri.010G198800 or Potri.008G006700 or Potri.006G090300 or Potri.001G355600 or Potri.011G087200 or Potri.017G126100
   Note: Evidence and GPR from Uniprot or BRENDA

Genes: LOC112286176, LOC112286452, LOC112293526, LOC112283121, LOC112288984, LOC112293281, AT1G66430, A0A7G2DUG9, GRMZM2G067908_T02.CDS, GRMZM2G069676_T02.CDS, GRMZM2G067908_T01.CDS, GRMZM2G069676_T03.CDS, GRMZM2G069676_T01.CDS, Potri.005G116200, Potri.007G013900, GMD1, Potri.008G060100, Potri.010G198800, Potri.008G006700, Potri.006G090300, Potri.001G355600, Potri.011G087200, Potri.017G126100, Potri.004G099100, Potri.017G115500